Nicotinate and nicotinamide metabolism in an organism or community that the file does not name
Subsystem of SRR9275276.asm1 (Gibbons-Lab/2021_microbiome_course_data), a genome-scale metabolic model of an organism or community that the file does not name. It holds 3 reactions and 2 genes.
The model file names no subsystems; reactions are grouped by the subsystem or pathway that their identifiers have in BiGG, VMH, KEGG or MetaCyc, so a group may be only a fragment of its pathway.

1. L-aspartate oxidase (ASPO2), EC 1.4.1.21
   L-Aspartate + NAD+ => 2 H+ + Iminoaspartate + NADH  (cytosol)
   Genes: k141_13_40
   Rhea 42440, 42441; KEGG R07410; MetaNetX MNXR96089

2. L-aspartate oxidase (ASPO2y), EC 1.4.1.21
   L-Aspartate + NADP+ => 2 H+ + Iminoaspartate + NADPH  (cytosol)
   Genes: k141_13_40
   Rhea 42444, 42445; KEGG R07407; MetaNetX MNXR96090

3. NAPRTase (rev) (NAPRT), EC 2.4.2.11
   H+ + Nicotinate + 5-Phospho-alpha-D-ribose 1-diphosphate <=> Nicotinate D-ribonucleotide + Diphosphate  (cytosol)
   Genes: k141_63_53
   Rhea 13393, 13394; MetaNetX MNXR101910